One subsystem of 1496.5035.PATRIC.KEGGprot.bhi (csbl/cdifficile_diet_interactions), a genome-scale metabolic model of an organism or community that the file does not name: 5 reactions and 6 genes.
The model file names no subsystems; reactions are grouped by the subsystem or pathway that their identifiers have in BiGG, VMH, KEGG or MetaCyc, so a group may be only a fragment of its pathway.
Identifiers like noa:BKM31_32915 are KEGG genes, often of other species, which seem to stand in for this genome's matching genes.

reaction | equation | compartment | EC | gene rule | PMID
(R)-Prunasin beta-D-glucohydrolase | H2O + (R)-Prunasin <-> Mandelonitrile + ALPHA-D-GLUCOSE | cytosol | 3.2.1.118 | noa:BKM31_32915 or now:GBF35_11770 | -
amygdalin beta-glucosidase | (R)-Prunasin + ALPHA-D-GLUCOSE <-> (R)-Amygdalin + H2O | cytosol | 3.2.1.117 | noa:BKM31_32915 or now:GBF35_11770 | -
(5-Glutamyl)-peptide:amino-acid 5-glutamyltransferase | L-3-Cyanoalanine + L-Glutamate <-> gamma-Glutamyl-beta-cyanoalanine + H2O | cytosol | 2.3.2.2 | cdf:CD630_15340 or hpaz:K756_11830 | -
alpha-Aminopropiononitrile aminohydrolase | alpha-Aminopropiononitrile + 2 H2O + H+ <-> NH3 + D-Alanine | cytosol | 3.5.5.1 | lrs:PX52LOC_04805 or cdc:CD196_2686 | -
gamma-Amino-gamma-cyanobutanoate aminohydrolase | 4-Amino-4-cyanobutanoic acid + 2 H2O <-> NH3 + D-Glutamate | cytosol | 3.5.5.1 | lrs:PX52LOC_04805 or cdc:CD196_2686 | -

Subsystem: Cyanoamino acid metabolism